One subsystem of EMBL GEMs Lactobacillus acidipiscis ACA DC 1533, a genome-scale metabolic model of Lactobacillus acidipiscis ACA DC 1533: 7 reactions and 2 genes.
The model file names no subsystems; reactions are grouped by the subsystem or pathway that their identifiers have in BiGG, VMH, KEGG or MetaCyc, so a group may be only a fragment of its pathway.

1. 2-aceto-2-hydroxybutanoate synthase, EC 2.2.1.6
   2-Oxobutanoate + H+ + Pyruvate -> (S)-2-Aceto-2-hydroxybutanoate + CO2  (cytosol)
   Genes: alsS [WP_010499588_1]

2. Ketol-acid reductoisomerase (2-Acetolactate), EC 1.1.1.86
   (S)-2-Aceto-2-hydroxybutanoate + H+ + NADPH <-> (R)-2,3-Dihydroxy-3-methylpentanoate + NADP+  (cytosol)

3. Dihydroxy-acid dehydratase (2,3-dihydroxy-3-methylpentanoate), EC 4.2.1.9
   (R)-2,3-Dihydroxy-3-methylpentanoate -> (S)-3-Methyl-2-oxopentanoate + H2O  (cytosol)

4. Isoleucine transaminase, EC 2.6.1.42
   2-Oxoglutarate + L-Isoleucine <-> (S)-3-Methyl-2-oxopentanoate + L-Glutamate  (cytosol)
   Genes: BQ5903_RS01400 [WP_079578523_1]

5. Leucine transaminase, EC 2.6.1.67
   2-Oxoglutarate + L-Leucine <-> 4-Methyl-2-oxopentanoate + L-Glutamate  (cytosol)
   Genes: BQ5903_RS01400 [WP_079578523_1]

6. Valine transaminase, EC 2.6.1.6
   2-Oxoglutarate + L-Valine <-> 3-Methyl-2-oxobutanoate + L-Glutamate  (cytosol)
   Genes: BQ5903_RS01400 [WP_079578523_1]

7. Acetolactate synthase, EC 2.2.1.6
   H+ + 2 Pyruvate -> (S)-2-Acetolactate + CO2  (cytosol)
   Genes: alsS [WP_010499588_1]

Subsystem: Valine, leucine, and isoleucine metabolism